One subsystem of IAI1 (PaulineGHG/aucomana), a genome-scale metabolic model of an organism or community that the file does not name: 4 reactions and 2 genes.

reaction | equation | compartment | EC | gene rule | PMID
5'-methylthioadenosine/S-adenosylhomocysteine nucleosidase | S-adenosyl-L-homocysteine + H2O => S-ribosyl-L-homocysteine + adenine | cytosol | - | ECIAI1_0158 | -
S-ribosylhomocysteinase | S-ribosyl-L-homocysteine => L-homocysteine + autoinducer 2 | cytosol | - | ECIAI1_2782 | -
RXN-10016 | autoinducer 2 => (2S,4S)-2-methyl-2,4-dihydroxydihydrofuran-3-one | cytosol | - | - | -
RXN-10018 | (2S,4S)-2-methyl-2,4-dihydroxydihydrofuran-3-one + H2O => (2S,4S)-2-methyl-2,3,3,4-tetrahydroxytetrahydrofuran | cytosol | - | - | -

Subsystem: autoinducer AI-2 biosynthesis II (Vibrio)